Escherichia_coli_Nissle_1917_SEED_model (chan-csu/modelEcnLggExoMetabolomes): Cysteine Metabolism
Organism: Escherichia coli Nissle 1917
14 reactions and 28 genes.
The model file names no subsystems; reactions are grouped by the subsystem or pathway that their identifiers have in BiGG, VMH, KEGG or MetaCyc, so a group may be only a fragment of its pathway.

- H2O + ATP + GTP + Sulfate → Phosphate + Diphosphate + GDP + Adenosine 5'-phosphosulfate in the cytosol. Sulfate adenyltransferase (EC 2.7.7.4), encoded by ECOLIN_RS15385 and ECOLIN_RS15380. MetaNetX MNXR104241. PROTEIN_ASSOCIATION:(ECOLIN_RS15385 and ECOLIN_RS15380)
- ATP + Adenosine 5'-phosphosulfate → H+ + ADP + 3'-Phosphoadenylyl sulfate in the cytosol. Adenylyl-sulfate kinase (EC 2.7.1.25), encoded by ECOLIN_RS15375. KEGG R00509; MetaNetX MNXR95159. PROTEIN_ASSOCIATION:ECOLIN_RS15375
- Reduced thioredoxin + 3'-Phosphoadenylyl sulfate → 2 H+ + Oxidized thioredoxin + Adenosine 3',5'-bisphosphate + Sulfite in the cytosol. Phosphoadenylyl-sulfate reductase (thioredoxin) (EC 1.8.4.8), encoded by (ECOLIN_RS14615 and ECOLIN_RS15400) or (ECOLIN_RS21705 and ECOLIN_RS15400). KEGG R02021; MetaNetX MNXR102376. PROTEIN_ASSOCIATION:((ECOLIN_RS14615 and ECOLIN_RS15400) or (ECOLIN_RS21705 and ECOLIN_RS15400))
- H2O + Adenosine 3',5'-bisphosphate → Phosphate + AMP in the cytosol. 3',5'-bisphosphate nucleotidase (EC 3.1.3.7, 3.1.3.97), encoded by ECOLIN_RS24480. KEGG R00188; MetaNetX MNXR96321. PROTEIN_ASSOCIATION:ECOLIN_RS24480
- 5 H+ + 3 NADPH + Sulfite → 3 H2O + 3 NADP+ + Hydrogen sulfide in the cytosol. Sulfite reductase (NADPH2) (EC 1.8.1.2), encoded by ECOLIN_RS15410 and ECOLIN_RS15405. KEGG R00858; MetaNetX MNXR104650. PROTEIN_ASSOCIATION:(ECOLIN_RS15410 and ECOLIN_RS15405)
- Hydrogen sulfide + O-Acetyl-L-serine → H+ + Acetate + L-Cysteine in the cytosol. Cysteine synthase (EC 2.5.1.47, 2.5.1.65), encoded by ECOLIN_RS13900 or ECOLIN_RS13870. KEGG R00897; MetaNetX MNXR97007. PROTEIN_ASSOCIATION:(ECOLIN_RS13900 or ECOLIN_RS13870)
- H2O + L-Cysteine → Pyruvate + Ammonium + Hydrogen sulfide in the cytosol. Cysteine Desulfhydrase (EC 4.4.1.1, 4.4.1.28, 4.4.1.8), encoded by ECOLIN_RS17315 or ECOLIN_RS21355. KEGG R00782; MetaNetX MNXR96994. PROTEIN_ASSOCIATION:(ECOLIN_RS17315 or ECOLIN_RS21355)
- 2-Oxoglutarate + L-Cysteine → L-Glutamate + Mercaptopyruvate in the cytosol. Cysteine transaminase (EC 2.6.1.1, 2.6.1.3), encoded by ECOLIN_RS04910. KEGG R00895, R00896; MetaNetX MNXR96990. PROTEIN_ASSOCIATION:ECOLIN_RS04910
- Hydrogen cyanide + Mercaptopyruvate → Pyruvate + H+ + Thiocyanate in the cytosol. 3-mercaptopyruvate sulfurtransferase (EC 2.8.1.2), encoded by ECOLIN_RS14320. KEGG R03106; MetaNetX MNXR101422. PROTEIN_ASSOCIATION:ECOLIN_RS14320
- 3'-Phosphoadenylyl sulfate + Glutaredoxin (reduced) → 2 H+ + Adenosine 3',5'-bisphosphate + Sulfite + Glutaredoxin (oxidized) in the cytosol. Phosphoadenylyl-sulfate reductase (glutaredoxin) (EC 1.8.4.8), encoded by (ECOLIN_RS06170 and ECOLIN_RS15400) or (ECOLIN_RS20605 and ECOLIN_RS15400) or (ECOLIN_RS04520 and ECOLIN_RS15400) or (ECOLIN_RS09220 and ECOLIN_RS15400). MetaNetX MNXR102377. PROTEIN_ASSOCIATION:((ECOLIN_RS06170 and ECOLIN_RS15400) or (ECOLIN_RS20605 and ECOLIN_RS15400) or (ECOLIN_RS04520 and ECOLIN_RS15400) or (ECOLIN_RS09220 and ECOLIN_RS15400))
- L-Serine + Acetyl-CoA ⇌ CoA + O-Acetyl-L-serine in the cytosol. Serine O-acetyltransferase (EC 2.3.1.30), encoded by ECOLIN_RS20590. KEGG R00586; MetaNetX MNXR104275. PROTEIN_ASSOCIATION:ECOLIN_RS20590
- H2O + Cys Gly → L-Cysteine + Glycine in the cytosol. Alanyl aminopeptidase (cys-gly) (EC 3.4.11.1, 3.4.11.2, 3.4.11.23, 3.4.13.-, 3.4.13.18), encoded by (ECOLIN_RS14330 or ECOLIN_RS04935 or ECOLIN_RS24695 or ECOLIN_RS01800) or ECOLIN_RS00920. KEGG R00899; MetaNetX MNXR95828. GPR from KBase (rxn00650): ECOLIN_RS00920
- 2 H+ + 3-Sulfino-L-alanine → L-Alanine + Sulfur dioxide in the cytosol. L-cysteine sulfinic acid desulfurase (EC 4.1.1.12, 4.4.1.1), encoded by ECOLIN_RS15660 or ECOLIN_RS09395. KEGG R00863; MetaNetX MNXR97008. PROTEIN_ASSOCIATION:(ECOLIN_RS15660 or ECOLIN_RS09395)
- H2O + D-Cysteine → Pyruvate + Ammonium + Hydrogen sulfide in the cytosol. D-cysteine desulfhydrase (EC 4.4.1.15), encoded by ECOLIN_RS10930. KEGG R01874; MetaNetX MNXR96992. PROTEIN_ASSOCIATION:ECOLIN_RS10930

Genes: ECOLIN_RS17315, ECOLIN_RS21355, ECOLIN_RS15385, ECOLIN_RS15380, ECOLIN_RS20590, ECOLIN_RS13900, ECOLIN_RS13870, ECOLIN_RS24480, ECOLIN_RS14615, ECOLIN_RS15400, ECOLIN_RS21705, ECOLIN_RS15410, ECOLIN_RS15405, ECOLIN_RS15375, ECOLIN_RS14320, ECOLIN_RS14330, ECOLIN_RS04935, ECOLIN_RS24695, ECOLIN_RS01800, ECOLIN_RS00920, ECOLIN_RS06170, ECOLIN_RS20605, ECOLIN_RS04520, ECOLIN_RS09220, ECOLIN_RS15660, ECOLIN_RS09395, ECOLIN_RS10930, ECOLIN_RS04910